# Triacylglycerol Metabolism TG(10:0/12:0/28:0) (SMP0006910, PW007768)

Organism: Saccharomyces cerevisiae
Category: Metabolite Pathway / Metabolic

## Reactions
1. long-chain fatty acyl-CoA + Glycerol 3-phosphate => Coenzyme A + LPA(10:0/0:0); enzyme: Glycerol-3-phosphate O-acyltransferase (GPT2, SCT1); EC 2.3.1.15,2.3.1.42
2. LPA(10:0/0:0) + long-chain fatty acyl-CoA => Coenzyme A + PA(10:0/12:0); enzyme: oleoyl-CoA: lysophosphatidate acyltransferase (LOA1, ALE1, TGL4, SLC1, TGL5); EC 2.3.1.23,2.3.1.51
3. PA(10:0/12:0) + Water => DG(10:0/28:0/0:0) + Phosphate; enzyme: Phosphatidic acid phosphohydrolase 1 (PAH1); EC 3.1.3.4
4. DG(10:0/28:0/0:0) + Cytidine triphosphate => PA(10:0/12:0) + CDP + Hydrogen Ion; enzyme: CTP-dependent diacylglycerol kinase 1 (DGK1); EC 2.7.1.174
5. DG(10:0/28:0/0:0) + long-chain fatty acyl-CoA => Coenzyme A + TG(10:0/12:0/28:0); enzyme: Diacylglycerol O-acyltransferase 1 (DGA1); EC 2.3.1.20,2.3.1.22
6. Water + TG(10:0/12:0/28:0) => DG(10:0/28:0/0:0) + Hydrogen Ion + Fatty Acid; enzyme: triacylglycerol lipase complex (TGL3, TGL4, TGL5, TGL1, TGL2); EC 3.1.1.13
7. Water + DG(10:0/28:0/0:0) => Palmitic acid + Hydrogen Ion + MG(12:0/0:0/0:0); enzyme: Lipase 3 (TGL3); EC 3.1.1.3
8. Water + MG(12:0/0:0/0:0) => Glycerol + Palmitic acid + Hydrogen Ion; enzyme: Monoglyceride lipase (YJU3); EC 3.1.1.23
9. DG(10:0/28:0/0:0) + MG(12:0/0:0/0:0) => TG(10:0/12:0/28:0)
10. long-chain fatty acyl-CoA + Glycerol 3-phosphate => Coenzyme A + LPA(10:0/0:0); enzyme: glycerol-3-phosphate O-acyltransferase / dihydroxyacetone phosphate acyltransferase (GPT2); EC 2.3.1.15,2.3.1.42

## Proteins
Lipase 3 (TGL3, P40308); Lipase 2 (TGL2, P54857); Lipase 5 (TGL5, Q12043); Lipase 4 (TGL4, P36165); Diacylglycerol O-acyltransferase 1 (DGA1, Q08650); Sterol esterase TGL1 (TGL1, P34163); Monoglyceride lipase (YJU3, P28321); Glycerol-3-phosphate O-acyltransferase 2 (GPT2, P36148); Glycerol-3-phosphate O-acyltransferase 1 (SCT1, P32784); acyl-CoA:lyso-phospholipid acyltransferase (ALE1, Q08548); Probable 1-acyl-sn-glycerol-3-phosphate acyltransferase (SLC1, P33333); Lysophosphatidic acid:oleoyl-CoA acyltransferase 1 (LOA1, Q06508); glycerol-3-phosphate O-acyltransferase / dihydroxyacetone phosphate acyltransferase (GPT2, P36148); CTP-dependent diacylglycerol kinase 1 (DGK1, Q12382); Phosphatidic acid phosphohydrolase 1 (PAH1, P32567)

## Metabolites
CDP; Coenzyme A; Cytidine triphosphate; DG(10:0/28:0/0:0); Fatty Acid; Glycerol; Glycerol 3-phosphate; Hydrogen Ion; LPA(10:0/0:0); MG(12:0/0:0/0:0); PA(10:0/12:0); Palmitic acid; Phosphate; TG(10:0/12:0/28:0); Water; long-chain fatty acyl-CoA

## Summary
A triglyceride (TG, triacylglycerol, TAG, or triacylglyceride) is an ester derived from glycerol and three fatty acids. The biosynthesis of triacylglycerol is localized to the endoplasmic reticulum membrane and starts with glycerol 3-phosphate reacting with acyl-CoA through a glycerol-3-phosphate O-acyltransferase resulting in the release of lysophosphatidic acid (LPA). This, in turn, reacts with an acyl-CoA through a lipase complex resulting in the release of CoA and phosphatidic acid. Phosphatidic acid reacts with water through a phosphatidic acid phosphohydrolase 1 resulting in the release of a phosphate and a diacylglycerol. This reaction can be reversed through a CTP-dependent diacylglycerol kinase. The diacylglycerol reacts in the endoplasmic reticulum with an acyl-CoA through a diacylglycerol O-acyltransferase resulting in the release of coenzyme A and a triacylglycerol. Triacylglycerol metabolism begins with a reaction with water through lipase resulting in the release of a fatty acid, hydrogen ion, and a diacylglycerol. Diacylglycerol then reacts with a lipase 3 resulting in the release of a fatty acid and a monoacylglycerol. Monoacylglycerol reacts with monoglyceride lipase resulting in the release of a fatty acid in glycerol.

## References
PMID 10515935, PMID 16916618, PMID 16267052, PMID 22345606, PMID 11544256, PMID 8196765, PMID 24374639, PMID 7608137, PMID 1332308, PMID 9169874, PMID 8972579, PMID 8203164, PMID 8408076, PMID 9169867